Cardiolipin Biosynthesis CL(i-12:0/i-15:0/a-21:0/18:2(9Z,11Z)) (SMP0052104, PW053012)

Organism: Homo sapiens
Category: Disease

Summary
Cardiolipin (CL) is an important component of the inner mitochondrial membrane where it constitutes about 20% of the total lipid composition. It is essential for the optimal function of numerous enzymes that are involved in mitochondrial energy metabolism. (Wikipedia) Cardiolipin biosynthesis occurs mainly in the mitochondria, but there also exists an alternative synthesis route for CDP-diacylglycerol that takes place in the endoplasmic reticulum. This second route may supplement this pathway. All membrane-localized enzymes are coloured dark green in the image. First, dihydroxyacetone phosphate (or glycerone phosphate) from glycolysis is used by the cytosolic enzyme glycerol-3-phosphate dehydrogenase [NAD(+)] to synthesize sn-glycerol 3-phosphate. Second, the mitochondrial outer membrane enzyme glycerol-3-phosphate acyltransferase esterifies an acyl-group to the sn-1 position of sn-glycerol 3-phosphate to form 1-acyl-sn-glycerol 3-phosphate (lysophosphatidic acid or LPA). Third, the enzyme 1-acyl-sn-glycerol-3-phosphate acyltransferase converts LPA into phosphatidic acid (PA or 1,2-diacyl-sn-glycerol 3-phosphate) by esterifying an acyl-group to the sn-2 position of the glycerol backbone. PA is then transferred to the inner mitochondrial membrane to continue cardiolipin synthesis. Fourth, magnesium-dependent phosphatidate cytidylyltransferase catalyzes the conversion of PA into CDP-diacylglycerol. Fifth, CDP-diacylglycerol--glycerol-3-phosphate 3-phosphatidyltransferase synthesizes phosphatidylglycerophosphate (PGP). Sixth, phosphatidylglycerophosphatase and protein-tyrosine phosphatase dephosphorylates PGP to form phosphatidylglycerol (PG). Last, cardiolipin synthase catalyzes the synthesis of cardiolipin by transferring a phosphatidyl group from a second CDP-diacylglycerol to PG. It requires a divalent metal cation cofactor. Newly synthesized cardiolipins undergo remodeling, a process carried out by the enzyme tafazzin. A mutated tafazzin gene disrupts this post-synthetic remodeling and causes Barth syndrome (BTHS), an X-linked human disease (PMID: 16973164). BTHS patients seem to lack acyl specificity and consequently, many potential cardiolipin species can exist (PMID: 16226238).

Reactions and transport
1. NADH + Dihydroxyacetone phosphate + Hydrogen Ion => NAD + Glycerol 3-phosphate; catalyst: Glycerol-3-phosphate dehydrogenase [NAD(+)], cytoplasmic (GPD1)
2. Isododecanoyl-CoA + Glycerol 3-phosphate => Coenzyme A + LPA(i-12:0/0:0); catalyst: Glycerol-3-phosphate acyltransferase 1, mitochondrial (GPAM)
3. LPA(i-12:0/0:0) + Isopentadecanoyl-CoA => Coenzyme A + PA(i-12:0/i-15:0); catalyst: 1-acyl-sn-glycerol-3-phosphate acyltransferase epsilon (AGPAT5)
4. Cytidine triphosphate + PA(i-12:0/i-15:0) => Pyrophosphate + CDP-DG(i-12:0/i-15:0); catalyst: Phosphatidate cytidylyltransferase 2 (CDS2); EC 2.7.7.41
5. Glycerol 3-phosphate + CDP-DG(i-12:0/i-15:0) => PGP(i-12:0/i-15:0) + Cytidine monophosphate; catalyst: CDP-diacylglycerol--glycerol-3-phosphate 3-phosphatidyltransferase, mitochondrial (PGS1); EC 2.7.8.5
6. PGP(i-12:0/i-15:0) + Water => PG(i-12:0/i-15:0) + Phosphate; catalyst: Phosphatidylglycerophosphatase and protein-tyrosine phosphatase 1 (PTPMT1)
7. PG(i-12:0/i-15:0) + CDP-DG(a-21:0/18:2(9Z,11Z)) => Cytidine monophosphate + CL(i-12:0/i-15:0/a-21:0/18:2(9Z,11Z)); catalyst: Cardiolipin synthase (CRLS1)

Linked pathways
Glycolysis via Dihydroxyacetone phosphate

Proteins
Phosphatidate cytidylyltransferase 2 (CDS2, O95674); Cardiolipin synthase (CRLS1, Q9UJA2); CDP-diacylglycerol--glycerol-3-phosphate 3-phosphatidyltransferase, mitochondrial (PGS1, Q32NB8); Glycerol-3-phosphate acyltransferase 1, mitochondrial (GPAM, Q9HCL2); Glycerol-3-phosphate dehydrogenase [NAD(+)], cytoplasmic (GPD1, P21695); Phosphatidylglycerophosphatase and protein-tyrosine phosphatase 1 (PTPMT1, Q8WUK0); 1-acyl-sn-glycerol-3-phosphate acyltransferase epsilon (AGPAT5, Q9NUQ2)

Metabolites
CDP-DG(a-21:0/18:2(9Z,11Z)); CDP-DG(i-12:0/i-15:0); CL(i-12:0/i-15:0/a-21:0/18:2(9Z,11Z)); Coenzyme A; Cytidine monophosphate; Cytidine triphosphate; Dihydroxyacetone phosphate; Glycerol 3-phosphate; Hydrogen Ion; Isododecanoyl-CoA; Isopentadecanoyl-CoA; LPA(i-12:0/0:0); NAD; NADH; PA(i-12:0/i-15:0); PG(i-12:0/i-15:0); PGP(i-12:0/i-15:0); Phosphate; Pyrophosphate; Water

References
PMID 16678169, PMID 21173190, PMID 22409430, PMID 18238778, PMID 16460752, PMID 24549054, PMID 7772607, PMID 14702039, PMID 17974005